A KEGG organism pathway
Organism: Bacillus cereus FT9 (Prokaryotes > Bacteria > Bacilli > Bacillus)
Projected from a reference pathway through KEGG orthologs, so not all of it need apply to this organism.

## Reactions
* Nitrite => Ammonia. Ammonia + 2 H2O + 6 Oxidized ferredoxin <=> Nitrite + 6 Reduced ferredoxin + 6 H+ (R00790, EC 1.7.7.1). Catalysed by ferredoxin-nitrite reductase: BcrFT9_01207.

The pathway described above: Nitrogen cycle - Bacillus cereus FT9
KEGG pathway bcef01310
Class: Pathway map

This map is essentially the same as map00910 Nitrogen metabolism, but an emphasis here is how chemical compounds are transformed as a biogeochemical cycle and how different microorganisms are involved in specific transformation processes represented by KEGG module M numbers. They include: nitrogen fixation of converting atmospheric nitrogen to ammonia by diazotrophs, such as Rhizobium and Klebsiella, nitrification or oxidation of ammonia to nitrite and nitrate by denitrifying bacteria, such as Nitrosospira, denitrification or reduction of nitrate ultimately to molecular nitrogen by denitrifying bacteria, such as Pseudomonas, dissimilatory nitrate reduction from nitrate to ammonia by many bacteria including Enterobacteria, and annamox or anaerobic ammonium oxidation for conversion of nitrite and ammonium ion directly to molecular nitrogen by certain Planctomycetota. In the nitrogen cycle, eukaryotes are involved only in the energy-consuming assimilatory nitrate reduction. More details of organism groups responsible for each transformation step can be viewed from Taxonomy mapping.
